One subsystem of 143387.63 (emmamglass/ProbioticsAndWomensHealth), a genome-scale metabolic model of Fusobacterium necrophorum subsp. funduliforme: 18 reactions and 17 genes.
The model file names no subsystems; reactions are grouped by the subsystem or pathway that their identifiers have in BiGG, VMH, KEGG or MetaCyc, so a group may be only a fragment of its pathway.
Identifiers like fnf:BSQ88_03300 are KEGG genes, often of other species, which seem to stand in for this genome's matching genes.

- L-Homoserine + NAD ⇌ L-Aspartate4-semialdehyde + NADH + H+ in the cytosol. Homoserine Dehydrogenase (EC 1.1.1.3), encoded by fnf:BSQ88_03300.
- NADP + L-Homoserine ⇌ NADPH + H+ + L-Aspartate4-semialdehyde in the cytosol. Homoserine Dehydrogenase (EC 1.1.1.3), encoded by fnf:BSQ88_03300.
- 4-Phospho-L-aspartate + NADPH + H+ ⇌ NADP + Phosphate + L-Aspartate4-semialdehyde in the cytosol. Aspartate-Semialdehyde Dehydrogenase (EC 1.2.1.11), encoded by kci:CKCE_0405 or fnf:BSQ88_03290.
- Dihydrolipolprotein + NAD ⇌ Lipoylprotein + NADH + H+ in the cytosol. dihydrolipoylprotein:NAD+ oxidoreductase (EC 1.8.1.4), encoded by tpe:Tpen_1824.
- L-Allothreonine ⇌ Glycine + Acetaldehyde in the cytosol. Rxn0-5234.M.Chlamyexp.L-Allo-Threonine (EC 4.1.2.48, 4.1.2.49, 4.1.2.5), encoded by fnf:BSQ88_06270.
- L-Threonine ⇌ Glycine + Acetaldehyde in the cytosol. Threonine Aldolase (EC 4.1.2.5), encoded by fnf:BSQ88_06270.
- L-Serine + Tetrahydrofolate ⇌ H2O + Glycine + 5-10-Methylenetetrahydrofolate in the cytosol. 5,10-Methylenetetrahydrofolate:glycine hydroxymethyltransferase (EC 2.1.2.1), encoded by fnf:BSQ88_04915.
- D-Serine → NH3 + Pyruvate in the cytosol. D-Serine Ammonia-Lyase (EC 4.3.1.18), encoded by fnt:HMPREF0405_01163.
- Creatine + H2O → Urea + Sarcosine in the cytosol. Creatine amidinohydrolase (EC 3.5.3.3), encoded by oar:OA238_c34120.
- Sarcosine + H2O + O2 → Glycine + Formaldehyde + H2O2 in the cytosol. SARCOX-RXN (EC 1.5.3.1), encoded by ctc:CTC_02435.
- phosphoserine + H2O → Phosphate + L-Serine in the cytosol. L-O-Phosphoserine phosphohydrolase (EC 3.1.3.3), encoded by btm:MC28_1254.
- L-Serine → NH3 + Pyruvate in the cytosol. L-Serine Ammonia-Lyase (EC 4.2.1.13, 4.3.1.17, 4.3.1.19), encoded by fnf:BSQ88_02470 or fnf:BSQ88_07500.
- L-Serine + CDP-diacylglycerol ⇌ CMP + H+ + ps_BS in the cytosol. Cdp-Diacylglycerol:L-Serine 3-Phosphatidyltransferase (EC 2.7.8.8), encoded by fnf:BSQ88_05880.
- NAD + 3-Phosphoglycerate ⇌ 3-Phosphonooxypyruvate + NADH + H+ in the cytosol. Phosphoglycerate Dehydrogenase (EC 1.1.1.95), encoded by lmay:DPV73_16030.
- ATP + L-Homoserine → ADP + H+ + O-Phospho-L-homoserine in the cytosol. ATP:L-homoserine O-phosphotransferase (EC 2.7.1.39), encoded by fnf:BSQ88_03310.
- O-Phospho-L-homoserine + H2O → L-Threonine + Phosphate in the cytosol. O-Phospho-L-homoserine phospho-lyase (adding water) (EC 4.2.3.1, 4.2.99.2), encoded by fnf:BSQ88_03305.
- L-Threonine → NH3 + 2-Oxobutyrate in the cytosol. L-serine dehydratase (EC 4.3.1.19), encoded by fnf:BSQ88_07500.
- ATP + L-Aspartate ⇌ ADP + 4-Phospho-L-aspartate in the cytosol. Aspartate Kinase (EC 2.7.2.4), encoded by fnf:BSQ88_03295.

Subsystem: Glycine, serine and threonine metabolism